# Biosynthesis of secondary metabolites - Paeniglutamicibacter sp. Y32M11 (part 1 of 2)
KEGG pathway paey01110
Organism: Paeniglutamicibacter sp. Y32M11 (Prokaryotes > Bacteria > Actinomycetota > Paeniglutamicibacter)
The steps and any description are KEGG's general ones. This genome's genes are matched to them by orthology.
Class: Pathway map

[Valine/isoleucine biosynthesis, pyruvate => valine / 2-oxobutanoate => isoleucine (module M00019, complete in this genome)]
Step 1: Pyruvate <=> (S)-2-Acetolactate. (S)-2-Acetolactate + CO2 <=> 2 Pyruvate (R00226, EC 2.2.1.6). Catalysed by acetolactate synthase I/II/III large subunit: KUF55_02880, KUF55_10720, KUF55_13035, KUF55_14675; acetolactate synthase I/III small subunit: ilvN (KUF55_10715).
Step 2: (S)-2-Acetolactate <=> 3-Hydroxy-3-methyl-2-oxobutanoic acid (R05071, EC 1.1.1.86). Catalysed by ketol-acid reductoisomerase: ilvC (KUF55_10710).
Step 3: 3-Hydroxy-3-methyl-2-oxobutanoic acid <=> (R)-2,3-Dihydroxy-3-methylbutanoate. (R)-2,3-Dihydroxy-3-methylbutanoate + NADP+ <=> 3-Hydroxy-3-methyl-2-oxobutanoic acid + NADPH + H+ (R04440, EC 1.1.1.86). Catalysed by ketol-acid reductoisomerase: ilvC.
Alternative to steps 2-3: (S)-2-Acetolactate => (R)-2,3-Dihydroxy-3-methylbutanoate. (R)-2,3-Dihydroxy-3-methylbutanoate + NADP+ <=> (S)-2-Acetolactate + NADPH + H+ (R04439, EC 1.1.1.86). Catalysed by ketol-acid reductoisomerase: ilvC.
Step 4: (R)-2,3-Dihydroxy-3-methylbutanoate <=> 3-Methyl-2-oxobutanoic acid. (R)-2,3-Dihydroxy-3-methylbutanoate <=> 3-Methyl-2-oxobutanoic acid + H2O (R04441, EC 4.2.1.9). Catalysed by dihydroxy-acid dehydratase: ilvD (KUF55_03450), ilvD (KUF55_10725).
Step 5: 3-Methyl-2-oxobutanoic acid <=> L-Valine. L-Valine + 2-Oxoglutarate <=> 3-Methyl-2-oxobutanoic acid + L-Glutamate (R01214, EC 2.6.1.42). Catalysed by branched-chain amino acid aminotransferase: KUF55_10560.
Step 6: New starting compound: 2-Oxobutanoate <=> (S)-2-Aceto-2-hydroxybutanoate. Pyruvate + 2-Oxobutanoate <=> (S)-2-Aceto-2-hydroxybutanoate + CO2 (R08648, EC 2.2.1.6). Catalysed by acetolactate synthase I/II/III large subunit: KUF55_02880, KUF55_10720, KUF55_13035, KUF55_14675; acetolactate synthase I/III small subunit: ilvN.
Step 7: (S)-2-Aceto-2-hydroxybutanoate <=> (R)-3-Hydroxy-3-methyl-2-oxopentanoate (R05069, EC 1.1.1.86). Catalysed by ketol-acid reductoisomerase: ilvC.
Step 8: (R)-3-Hydroxy-3-methyl-2-oxopentanoate <=> (R)-2,3-Dihydroxy-3-methylpentanoate. (R)-2,3-Dihydroxy-3-methylpentanoate + NADP+ <=> (R)-3-Hydroxy-3-methyl-2-oxopentanoate + NADPH + H+ (R05068, EC 1.1.1.86). Catalysed by ketol-acid reductoisomerase: ilvC.
Step 9: (R)-2,3-Dihydroxy-3-methylpentanoate <=> (S)-3-Methyl-2-oxopentanoic acid. (R)-2,3-Dihydroxy-3-methylpentanoate <=> (S)-3-Methyl-2-oxopentanoic acid + H2O (R05070, EC 4.2.1.9). Catalysed by dihydroxy-acid dehydratase: ilvD.
Step 10: (S)-3-Methyl-2-oxopentanoic acid <=> L-Isoleucine. L-Isoleucine + 2-Oxoglutarate <=> (S)-3-Methyl-2-oxopentanoic acid + L-Glutamate (R02199, EC 2.6.1.42). Catalysed by branched-chain amino acid aminotransferase: KUF55_10560.

[Histidine biosynthesis, PRPP => histidine (module M00026, complete in this genome)]
Step 1: 5-Phospho-alpha-D-ribose 1-diphosphate <=> 1-(5-Phospho-D-ribosyl)-ATP. 1-(5-Phospho-D-ribosyl)-ATP + Diphosphate <=> ATP + 5-Phospho-alpha-D-ribose 1-diphosphate (R01071, EC 2.4.2.17). Catalysed by ATP phosphoribosyltransferase: hisG (KUF55_07210).
Step 2: 1-(5-Phospho-D-ribosyl)-ATP <=> Phosphoribosyl-AMP. 1-(5-Phospho-D-ribosyl)-ATP + H2O <=> Phosphoribosyl-AMP + Diphosphate (R04035, EC 3.6.1.31). Catalysed by phosphoribosyl-ATP pyrophosphohydrolase: KUF55_07205.
Step 3: Phosphoribosyl-AMP <=> 5-(5-Phospho-D-ribosylaminoformimino)-1-(5-phosphoribosyl)-imidazole-4-carboxamide. Phosphoribosyl-AMP + H2O <=> 5-(5-Phospho-D-ribosylaminoformimino)-1-(5-phosphoribosyl)-imidazole-4-carboxamide (R04037, EC 3.5.4.19). Catalysed by phosphoribosyl-AMP cyclohydrolase: hisI (KUF55_07250).
Step 4: 5-(5-Phospho-D-ribosylaminoformimino)-1-(5-phosphoribosyl)-imidazole-4-carboxamide <=> N-(5'-Phospho-D-1'-ribulosylformimino)-5-amino-1-(5''-phospho-D-ribosyl)-4-imidazolecarboxamide (R04640, EC 5.3.1.16). Catalysed by phosphoribosyl isomerase A: priA (KUF55_05675).
Step 5: N-(5'-Phospho-D-1'-ribulosylformimino)-5-amino-1-(5''-phospho-D-ribosyl)-4-imidazolecarboxamide <=> D-erythro-1-(Imidazol-4-yl)glycerol 3-phosphate. N-(5'-Phospho-D-1'-ribulosylformimino)-5-amino-1-(5''-phospho-D-ribosyl)-4-imidazolecarboxamide + L-Glutamine <=> D-erythro-1-(Imidazol-4-yl)glycerol 3-phosphate + 1-(5'-Phosphoribosyl)-5-amino-4-imidazolecarboxamide + L-Glutamate (R04558, EC 4.3.2.10). Catalysed by imidazole glycerol-phosphate synthase subunit HisF: hisF (KUF55_07215); imidazole glycerol-phosphate synthase subunit HisH: hisH (KUF55_05665).
Step 6: D-erythro-1-(Imidazol-4-yl)glycerol 3-phosphate <=> 3-(Imidazol-4-yl)-2-oxopropyl phosphate. D-erythro-1-(Imidazol-4-yl)glycerol 3-phosphate <=> 3-(Imidazol-4-yl)-2-oxopropyl phosphate + H2O (R03457, EC 4.2.1.19). Catalysed by imidazoleglycerol-phosphate dehydratase: hisB (KUF55_05660).
Step 7: 3-(Imidazol-4-yl)-2-oxopropyl phosphate <=> L-Histidinol phosphate. L-Histidinol phosphate + 2-Oxoglutarate <=> 3-(Imidazol-4-yl)-2-oxopropyl phosphate + L-Glutamate (R03243, EC 2.6.1.9). Catalysed by histidinol-phosphate aminotransferase: hisC (KUF55_00620), KUF55_05655, KUF55_15705.
Step 8: L-Histidinol phosphate <=> L-Histidinol. L-Histidinol phosphate + H2O <=> L-Histidinol + Orthophosphate (R03013, EC 3.1.3.15). Catalysed by histidinol-phosphatase: hisN (KUF55_11495).
Step 9: L-Histidinol <=> L-Histidinal. L-Histidinol + NAD+ <=> L-Histidinal + NADH + H+ (R03012, EC 1.1.1.23). Catalysed by histidinol dehydrogenase: hisD (KUF55_06660).
Step 10: L-Histidinal <=> L-Histidine. L-Histidinal + H2O + NAD+ <=> L-Histidine + NADH + H+ (R01163, EC 1.1.1.23). Catalysed by histidinol dehydrogenase: hisD.

[C5 isoprenoid biosynthesis, non-mevalonate pathway (module M00096, complete in this genome)]
Step 1: D-Glyceraldehyde 3-phosphate + Pyruvate <=> 1-Deoxy-D-xylulose 5-phosphate. Pyruvate + D-Glyceraldehyde 3-phosphate <=> 1-Deoxy-D-xylulose 5-phosphate + CO2 (R05636, EC 2.2.1.7). Catalysed by 1-deoxy-D-xylulose-5-phosphate synthase: dxs (KUF55_06910).
Step 2: 1-Deoxy-D-xylulose 5-phosphate <=> 2-C-Methyl-D-erythritol 4-phosphate. 2-C-Methyl-D-erythritol 4-phosphate + NADP+ <=> 1-Deoxy-D-xylulose 5-phosphate + NADPH + H+ (R05688, EC 1.1.1.267). Catalysed by 1-deoxy-D-xylulose-5-phosphate reductoisomerase: dxr (KUF55_04865).
Step 3: 2-C-Methyl-D-erythritol 4-phosphate <=> 4-(Cytidine 5'-diphospho)-2-C-methyl-D-erythritol. 2-C-Methyl-D-erythritol 4-phosphate + CTP <=> 4-(Cytidine 5'-diphospho)-2-C-methyl-D-erythritol + Diphosphate (R05633, EC 2.7.7.60). Catalysed by 2-C-methyl-D-erythritol 4-phosphate cytidylyltransferase / 2-C-methyl-D-erythritol 2,4-cyclodiphosphate synthase: ispD (KUF55_02190).
Step 4: 4-(Cytidine 5'-diphospho)-2-C-methyl-D-erythritol <=> 2-Phospho-4-(cytidine 5'-diphospho)-2-C-methyl-D-erythritol. 4-(Cytidine 5'-diphospho)-2-C-methyl-D-erythritol + ATP <=> 2-Phospho-4-(cytidine 5'-diphospho)-2-C-methyl-D-erythritol + ADP (R05634, EC 2.7.1.148). Catalysed by 4-diphosphocytidyl-2-C-methyl-D-erythritol kinase: KUF55_03985.
Step 5: 2-Phospho-4-(cytidine 5'-diphospho)-2-C-methyl-D-erythritol <=> 2-C-Methyl-D-erythritol 2,4-cyclodiphosphate. 2-Phospho-4-(cytidine 5'-diphospho)-2-C-methyl-D-erythritol <=> 2-C-Methyl-D-erythritol 2,4-cyclodiphosphate + CMP (R05637, EC 4.6.1.12). Catalysed by 2-C-methyl-D-erythritol 4-phosphate cytidylyltransferase / 2-C-methyl-D-erythritol 2,4-cyclodiphosphate synthase: ispD.
Step 6: 2-C-Methyl-D-erythritol 2,4-cyclodiphosphate <=> 1-Hydroxy-2-methyl-2-butenyl 4-diphosphate. 2-C-Methyl-D-erythritol 2,4-cyclodiphosphate + 2 Reduced ferredoxin <=> 1-Hydroxy-2-methyl-2-butenyl 4-diphosphate + H2O + 2 Oxidized ferredoxin (R08689, EC 1.17.7.1). Catalysed by (E)-4-hydroxy-3-methylbut-2-enyl-diphosphate synthase: ispG (KUF55_04905). Alternatively: 1-Hydroxy-2-methyl-2-butenyl 4-diphosphate + H2O + Oxidized flavodoxin <=> 2-C-Methyl-D-erythritol 2,4-cyclodiphosphate + Reduced flavodoxin (R10859, EC 1.17.7.3). Catalysed by (E)-4-hydroxy-3-methylbut-2-enyl-diphosphate synthase: ispG.
Step 7: 1-Hydroxy-2-methyl-2-butenyl 4-diphosphate <=> Isopentenyl diphosphate. 1-Hydroxy-2-methyl-2-butenyl 4-diphosphate + 2 Reduced ferredoxin + 2 H+ <=> Isopentenyl diphosphate + 2 Oxidized ferredoxin + H2O (R05884, EC 1.17.7.4). Catalysed by 4-hydroxy-3-methylbut-2-en-1-yl diphosphate reductase: KUF55_11935.
Step 8: Isopentenyl diphosphate <=> Dimethylallyl diphosphate (R01123, EC 5.3.3.2). Catalysed by isopentenyl-diphosphate Delta-isomerase: idi (KUF55_14980).

[Siroheme biosynthesis, glutamyl-tRNA => siroheme (module M00846, complete in this genome)]
Step 1: L-Glutamyl-tRNA(Glu) <=> (S)-4-Amino-5-oxopentanoate. L-Glutamyl-tRNA(Glu) + NADPH + H+ <=> (S)-4-Amino-5-oxopentanoate + tRNA(Glu) + NADP+ (R04109, EC 1.2.1.70). Catalysed by glutamyl-tRNA reductase: KUF55_11675.
Step 2: (S)-4-Amino-5-oxopentanoate <=> 5-Aminolevulinate. 5-Aminolevulinate <=> (S)-4-Amino-5-oxopentanoate (R02272, EC 5.4.3.8). Catalysed by glutamate-1-semialdehyde 2,1-aminomutase: hemL (KUF55_11635).
Step 3: 5-Aminolevulinate <=> Porphobilinogen. 2 5-Aminolevulinate <=> Porphobilinogen + 2 H2O (R00036, EC 4.2.1.24). Catalysed by porphobilinogen synthase: hemB (KUF55_11640).
Step 4: Porphobilinogen <=> Hydroxymethylbilane. 4 Porphobilinogen + H2O <=> Hydroxymethylbilane + 4 Ammonia (R00084, EC 2.5.1.61). Catalysed by hydroxymethylbilane synthase: hemC (KUF55_11650).
Step 5: Hydroxymethylbilane <=> Uroporphyrinogen III. Hydroxymethylbilane <=> Uroporphyrinogen III + H2O (R03165, EC 4.2.1.75). Catalysed by uroporphyrinogen-III synthase: KUF55_14530; uroporphyrinogen III methyltransferase / synthase: KUF55_11645.
Step 6: Uroporphyrinogen III <=> Precorrin 2. 2 S-Adenosyl-L-methionine + Uroporphyrinogen III <=> 2 S-Adenosyl-L-homocysteine + Precorrin 2 (R03194, EC 2.1.1.107). Catalysed by uroporphyrin-III C-methyltransferase / precorrin-2 dehydrogenase / sirohydrochlorin ferrochelatase: cobA (KUF55_07865); uroporphyrin-III C-methyltransferase: cobA (KUF55_14535); uroporphyrinogen III methyltransferase / synthase: KUF55_11645.
Step 7: Precorrin 2 <=> Sirohydrochlorin. Precorrin 2 + NAD+ <=> Sirohydrochlorin + NADH + H+ (R03947, EC 1.3.1.76). Catalysed by uroporphyrin-III C-methyltransferase / precorrin-2 dehydrogenase / sirohydrochlorin ferrochelatase: cobA.
Step 8: Sirohydrochlorin <=> Siroheme. Siroheme + 2 H+ <=> Fe2+ + Sirohydrochlorin (R02864, EC 4.99.1.4). Catalysed by uroporphyrin-III C-methyltransferase / precorrin-2 dehydrogenase / sirohydrochlorin ferrochelatase: cobA.

[Shikimate pathway, phosphoenolpyruvate + erythrose-4P => chorismate (module M00022, complete in this genome)]
Step 1: Phosphoenolpyruvate + D-Erythrose 4-phosphate <=> 2-Dehydro-3-deoxy-D-arabino-heptonate 7-phosphate. Phosphoenolpyruvate + D-Erythrose 4-phosphate + H2O <=> 2-Dehydro-3-deoxy-D-arabino-heptonate 7-phosphate + Orthophosphate (R01826, EC 2.5.1.54). Catalysed by 3-deoxy-7-phosphoheptulonate synthase: KUF55_06190, KUF55_13245.
Step 2: 2-Dehydro-3-deoxy-D-arabino-heptonate 7-phosphate <=> 3-Dehydroquinate. 2-Dehydro-3-deoxy-D-arabino-heptonate 7-phosphate <=> 3-Dehydroquinate + Orthophosphate (R03083, EC 4.2.3.4). Catalysed by 3-dehydroquinate synthase: aroB (KUF55_08405).
Step 3: 3-Dehydroquinate <=> 3-Dehydroshikimate. 3-Dehydroquinate <=> 3-Dehydroshikimate + H2O (R03084, EC 4.2.1.10). Catalysed by 3-dehydroquinate dehydratase II: aroQ (KUF55_13385).
Step 4: 3-Dehydroshikimate <=> Shikimate. Shikimate + NADP+ <=> 3-Dehydroshikimate + NADPH + H+ (R02413, EC 1.1.1.25). Catalysed by shikimate dehydrogenase: KUF55_01480.
Step 5: Shikimate <=> Shikimate 3-phosphate. ATP + Shikimate <=> ADP + Shikimate 3-phosphate (R02412, EC 2.7.1.71). Catalysed by shikimate kinase: KUF55_08400.
Step 6: Shikimate 3-phosphate <=> 5-O-(1-Carboxyvinyl)-3-phosphoshikimate. Phosphoenolpyruvate + Shikimate 3-phosphate <=> Orthophosphate + 5-O-(1-Carboxyvinyl)-3-phosphoshikimate (R03460, EC 2.5.1.19). Catalysed by 3-phosphoshikimate 1-carboxyvinyltransferase: aroA (KUF55_11485).
Step 7: 5-O-(1-Carboxyvinyl)-3-phosphoshikimate <=> Chorismate. 5-O-(1-Carboxyvinyl)-3-phosphoshikimate <=> Chorismate + Orthophosphate (R01714, EC 4.2.3.5). Catalysed by chorismate synthase: aroC (KUF55_08395).

[Glyoxylate cycle (module M00012, complete in this genome)]
Step 1: Acetyl-CoA + Oxaloacetate <=> Citrate. Citrate + CoA <=> Acetyl-CoA + H2O + Oxaloacetate (R00351, EC 2.3.3.1, 2.3.3.5). Catalysed by citrate synthase: KUF55_11835; 2-methylcitrate synthase: KUF55_06045.
Step 2: Citrate <=> cis-Aconitate. Citrate <=> cis-Aconitate + H2O (R01325, EC 4.2.1.3). Catalysed by aconitate hydratase A / 2-methylisocitrate dehydratase: acnA (KUF55_06895).
Step 3: cis-Aconitate <=> Isocitrate. Isocitrate <=> cis-Aconitate + H2O (R01900, EC 4.2.1.3). Catalysed by aconitate hydratase A / 2-methylisocitrate dehydratase: acnA.
Step 4: Isocitrate <=> Glyoxylate. Isocitrate <=> Succinate + Glyoxylate (R00479, EC 4.1.3.1). Catalysed by isocitrate/methylisocitrate lyase: aceA (KUF55_01420).
Step 5: Acetyl-CoA + Glyoxylate <=> (S)-Malate. (S)-Malate + CoA <=> Acetyl-CoA + H2O + Glyoxylate (R00472, EC 2.3.3.9). Catalysed by malate synthase: aceB (KUF55_01415), aceB (KUF55_18055).
Step 6: (S)-Malate <=> Oxaloacetate. (S)-Malate + NAD+ <=> Oxaloacetate + NADH + H+ (R00342, EC 1.1.1.37). Catalysed by malate dehydrogenase: KUF55_13645.

[Threonine biosynthesis, aspartate => homoserine => threonine (module M00018, complete in this genome)]
Step 1: L-Aspartate <=> 4-Phospho-L-aspartate. ATP + L-Aspartate <=> ADP + 4-Phospho-L-aspartate (R00480, EC 2.7.2.4). Catalysed by aspartate kinase: KUF55_01280.
Step 2: 4-Phospho-L-aspartate <=> L-Aspartate 4-semialdehyde. L-Aspartate 4-semialdehyde + Orthophosphate + NADP+ <=> 4-Phospho-L-aspartate + NADPH + H+ (R02291, EC 1.2.1.11). Catalysed by aspartate-semialdehyde dehydrogenase: asd (KUF55_12550).
Step 3: L-Aspartate 4-semialdehyde <=> L-Homoserine. L-Homoserine + NAD+ <=> L-Aspartate 4-semialdehyde + NADH + H+ (R01773, EC 1.1.1.3). Catalysed by homoserine dehydrogenase: KUF55_11340. Alternatively: L-Homoserine + NADP+ <=> L-Aspartate 4-semialdehyde + NADPH + H+ (R01775, EC 1.1.1.3). Catalysed by homoserine dehydrogenase: KUF55_11340.
Step 4: L-Homoserine <=> O-Phospho-L-homoserine. ATP + L-Homoserine <=> ADP + O-Phospho-L-homoserine (R01771, EC 2.7.1.39). Catalysed by homoserine kinase: thrB (KUF55_11330).
Step 5: O-Phospho-L-homoserine <=> L-Threonine. O-Phospho-L-homoserine + H2O <=> L-Threonine + Orthophosphate (R01466, EC 4.2.3.1). Catalysed by threonine synthase: thrC (KUF55_11335).

[Leucine biosynthesis, 2-oxoisovalerate => 2-oxoisocaproate (module M00432, complete in this genome)]
Step 1: 3-Methyl-2-oxobutanoic acid + Acetyl-CoA <=> alpha-Isopropylmalate. alpha-Isopropylmalate + CoA <=> Acetyl-CoA + 3-Methyl-2-oxobutanoic acid + H2O (R01213, EC 2.3.3.13). Catalysed by 2-isopropylmalate synthase: leuA (KUF55_08645).
Step 2: alpha-Isopropylmalate <=> (2R,3S)-3-Isopropylmalate. alpha-Isopropylmalate <=> 2-Isopropylmaleate + H2O (R03968, EC 4.2.1.33). Catalysed by 3-isopropylmalate/(R)-2-methylmalate dehydratase large subunit: leuC (KUF55_10500); 3-isopropylmalate/(R)-2-methylmalate dehydratase small subunit: leuD (KUF55_10495). Then: (2R,3S)-3-Isopropylmalate <=> 2-Isopropylmaleate + H2O (R04001, EC 4.2.1.33). Catalysed by 3-isopropylmalate/(R)-2-methylmalate dehydratase large subunit: leuC; 3-isopropylmalate/(R)-2-methylmalate dehydratase small subunit: leuD.
Step 3: (2R,3S)-3-Isopropylmalate => 4-Methyl-2-oxopentanoate. (2R,3S)-3-Isopropylmalate + NAD+ <=> (2S)-2-Isopropyl-3-oxosuccinate + NADH + H+ (R04426, EC 1.1.1.85). Catalysed by 3-isopropylmalate dehydrogenase: KUF55_10565. Then: 4-Methyl-2-oxopentanoate + CO2 <=> (2S)-2-Isopropyl-3-oxosuccinate (R01652). Non-enzymatic.

[C10-C20 isoprenoid biosynthesis, bacteria (module M00364, complete in this genome)]
Step 1: Dimethylallyl diphosphate + Isopentenyl diphosphate <=> Geranyl diphosphate. Dimethylallyl diphosphate + Isopentenyl diphosphate <=> Diphosphate + Geranyl diphosphate (R01658, EC 2.5.1.1). Catalysed by geranylgeranyl diphosphate synthase, type I: KUF55_06540; geranylgeranyl diphosphate synthase, type II: KUF55_16140.
Step 2: Geranyl diphosphate + Isopentenyl diphosphate <=> trans,trans-Farnesyl diphosphate. Geranyl diphosphate + Isopentenyl diphosphate <=> Diphosphate + trans,trans-Farnesyl diphosphate (R02003, EC 2.5.1.10). Catalysed by geranylgeranyl diphosphate synthase, type I: KUF55_06540; geranylgeranyl diphosphate synthase, type II: KUF55_16140.
Step 3: trans,trans-Farnesyl diphosphate + Isopentenyl diphosphate <=> Geranylgeranyl diphosphate. trans,trans-Farnesyl diphosphate + Isopentenyl diphosphate <=> Diphosphate + Geranylgeranyl diphosphate (R02061, EC 2.5.1.29). Catalysed by geranylgeranyl diphosphate synthase, type I: KUF55_06540; geranylgeranyl diphosphate synthase, type II: KUF55_16140.

[Cysteine biosynthesis, serine => cysteine (module M00021, complete in this genome)]
Step 1: L-Serine <=> O-Acetyl-L-serine. L-Serine + Acetyl-CoA <=> O-Acetyl-L-serine + CoA (R00586, EC 2.3.1.30). Catalysed by serine O-acetyltransferase: cysE (KUF55_09880).
Step 2: O-Acetyl-L-serine + Hydrogen sulfide <=> L-Cysteine. O-Acetyl-L-serine + Hydrogen sulfide <=> L-Cysteine + Acetate (R00897, EC 2.5.1.47). Catalysed by cysteine synthase: cysK (KUF55_09875).

[Heme biosynthesis, plants and bacteria, glutamate => heme (module M00121, partly present)]
Step 1: L-Glutamate <=> L-Glutamyl-tRNA(Glu). tRNA(Glu) + L-Glutamate + ATP <=> L-Glutamyl-tRNA(Glu) + Diphosphate + AMP (R05578, EC 6.1.1.17). Catalysed by glutamyl-tRNA synthetase: gluQRS (KUF55_01345), gltX (KUF55_10545).
Step 2: L-Glutamyl-tRNA(Glu) <=> (S)-4-Amino-5-oxopentanoate. Reaction R04109 (KUF55_11675), as in step 1 of module M00846.
Step 3: (S)-4-Amino-5-oxopentanoate <=> 5-Aminolevulinate. Reaction R02272 (hemL), as in step 2 of module M00846.
Step 4: 5-Aminolevulinate <=> Porphobilinogen. Reaction R00036 (hemB), as in step 3 of module M00846.
Step 5: Porphobilinogen <=> Hydroxymethylbilane. Reaction R00084 (hemC), as in step 4 of module M00846.
Step 6: Hydroxymethylbilane <=> Uroporphyrinogen III. Reaction R03165 (KUF55_14530, KUF55_11645), as in step 5 of module M00846.
Step 7: Uroporphyrinogen III <=> Coproporphyrinogen III. Uroporphyrinogen III <=> Coproporphyrinogen III + 4 CO2 (R03197, EC 4.1.1.37). Catalysed by uroporphyrinogen decarboxylase: hemE (KUF55_11670).
Step 8: Coproporphyrinogen III <=> Protoporphyrinogen IX. Reaction R03220 or R06895. No gene is listed for this step.
Step 9: Protoporphyrinogen IX <=> Protoporphyrin. Protoporphyrinogen IX + 3 Oxygen <=> Protoporphyrin + 3 Hydrogen peroxide (R03222, EC 1.3.3.4). Catalysed by protoporphyrinogen/coproporphyrinogen III oxidase: hemG (KUF55_11665).
Step 10: Protoporphyrin <=> Heme. Protoporphyrin + Fe2+ <=> Heme + 2 H+ (R00310, EC 4.98.1.1). Catalysed by protoporphyrin/coproporphyrin ferrochelatase: KUF55_11655.

[Riboflavin biosynthesis, plants and bacteria, GTP => riboflavin/FMN/FAD (module M00125, partly present)]
Step 1: GTP <=> 2,5-Diamino-6-(5-phospho-D-ribosylamino)pyrimidin-4(3H)-one. GTP + 4 H2O <=> Formate + 2,5-Diamino-6-(5-phospho-D-ribosylamino)pyrimidin-4(3H)-one + 2 Orthophosphate (R00425, EC 3.5.4.25). Catalysed by 3,4-dihydroxy 2-butanone 4-phosphate synthase / GTP cyclohydrolase II: ribB (KUF55_07165).
Step 2: 2,5-Diamino-6-(5-phospho-D-ribosylamino)pyrimidin-4(3H)-one <=> 5-Amino-6-(5'-phosphoribosylamino)uracil. 2,5-Diamino-6-(5-phospho-D-ribosylamino)pyrimidin-4(3H)-one + H2O <=> 5-Amino-6-(5'-phosphoribosylamino)uracil + Ammonia (R03459, EC 3.5.4.26). Catalysed by diaminohydroxyphosphoribosylaminopyrimidine deaminase / 5-amino-6-(5-phosphoribosylamino)uracil reductase: ribD (KUF55_07155).
Step 3: 5-Amino-6-(5'-phosphoribosylamino)uracil <=> 5-Amino-6-(5'-phospho-D-ribitylamino)uracil. 5-Amino-6-(5'-phospho-D-ribitylamino)uracil + NADP+ <=> 5-Amino-6-(5'-phosphoribosylamino)uracil + NADPH + H+ (R03458, EC 1.1.1.193). Catalysed by diaminohydroxyphosphoribosylaminopyrimidine deaminase / 5-amino-6-(5-phosphoribosylamino)uracil reductase: ribD.
Step 4: 5-Amino-6-(5'-phospho-D-ribitylamino)uracil <=> 5-Amino-6-(1-D-ribitylamino)uracil. Reaction R07280. No gene is listed for this step.
Step 5: New starting compound: D-Ribulose 5-phosphate <=> L-3,4-Dihydroxybutan-2-one 4-phosphate. D-Ribulose 5-phosphate <=> L-3,4-Dihydroxybutan-2-one 4-phosphate + Formate (R07281, EC 4.1.99.12). Catalysed by 3,4-dihydroxy 2-butanone 4-phosphate synthase / GTP cyclohydrolase II: ribB.
Step 6: 5-Amino-6-(1-D-ribitylamino)uracil + L-3,4-Dihydroxybutan-2-one 4-phosphate <=> 6,7-Dimethyl-8-(D-ribityl)lumazine. 5-Amino-6-(1-D-ribitylamino)uracil + L-3,4-Dihydroxybutan-2-one 4-phosphate <=> 6,7-Dimethyl-8-(D-ribityl)lumazine + 2 H2O + Orthophosphate (R04457, EC 2.5.1.78). Catalysed by 6,7-dimethyl-8-ribityllumazine synthase: ribH (KUF55_07170).
Step 7: 6,7-Dimethyl-8-(D-ribityl)lumazine <=> Riboflavin. 2 6,7-Dimethyl-8-(D-ribityl)lumazine <=> Riboflavin + 5-Amino-6-(1-D-ribitylamino)uracil (R00066, EC 2.5.1.9). Catalysed by riboflavin synthase: KUF55_07160.
Step 8: Riboflavin <=> FMN. ATP + Riboflavin <=> ADP + FMN (R00549, EC 2.7.1.26). Catalysed by riboflavin kinase / FMN adenylyltransferase: KUF55_05010.
Step 9: FMN <=> FAD. ATP + FMN <=> Diphosphate + FAD (R00161, EC 2.7.7.2). Catalysed by riboflavin kinase / FMN adenylyltransferase: KUF55_05010.

[Photorespiration (module M00532, partly present)]
Step 1: D-Ribulose 1,5-bisphosphate <=> 2-Phosphoglycolate + 3-Phospho-D-glycerate. Reaction R03140. No gene is listed for this step.
Step 2: 2-Phosphoglycolate <=> Glycolate. 2-Phosphoglycolate + H2O <=> Glycolate + Orthophosphate (R01334, EC 3.1.3.18). Catalysed by phosphoglycolate phosphatase: KUF55_07490.
Step 3: Glycolate + Oxygen <=> Glyoxylate + Hydrogen peroxide (R00475, EC 1.1.3.15). Catalysed by glycolate dehydrogenase FAD-linked subunit: KUF55_02290.
Step 4: Hydrogen peroxide <=> Oxygen. 2 Hydrogen peroxide <=> Oxygen + 2 H2O (R00009, EC 1.11.1.6). Catalysed by catalase: KUF55_08920, KUF55_12705.
Step 5: From the product of step 3: Glyoxylate + L-Glutamate <=> 2-Oxoglutarate + Glycine. Glycine + 2-Oxoglutarate <=> Glyoxylate + L-Glutamate (R00372, EC 2.6.1.44, 2.6.1.-). Catalysed by alanine-glyoxylate transaminase / serine-glyoxylate transaminase / serine-pyruvate transaminase: KUF55_16015; 2-aminoadipate transaminase: KUF55_15550.
Alternative to step 5: Glyoxylate => Glycine. L-Alanine + Glyoxylate <=> Pyruvate + Glycine (R00369, EC 2.6.1.44, 2.6.1.-). Catalysed by alanine-glyoxylate transaminase / serine-glyoxylate transaminase / serine-pyruvate transaminase: KUF55_16015; 2-aminoadipate transaminase: KUF55_15550.
Step 6: Glycine <=> L-Serine. 5,10-Methylenetetrahydrofolate + Glycine + H2O <=> Tetrahydrofolate + L-Serine (R00945, EC 2.1.2.1). Catalysed by glycine hydroxymethyltransferase: KUF55_02925, KUF55_03515, KUF55_14005.
Step 7: L-Serine + Glyoxylate <=> Hydroxypyruvate + Glycine (R00588, EC 2.6.1.45). Catalysed by alanine-glyoxylate transaminase / serine-glyoxylate transaminase / serine-pyruvate transaminase: KUF55_16015.
Step 8: Hydroxypyruvate <=> D-Glycerate. D-Glycerate + NAD+ <=> Hydroxypyruvate + NADH + H+ (R01388, EC 1.1.1.26). Catalysed by glyoxylate reductase: KUF55_18375.
Step 9: D-Glycerate <=> 3-Phospho-D-glycerate. Reaction R01514. No gene is listed for this step.
Step 10: From the product of step 7: Glycine <=> Ammonia. Glycine + Tetrahydrofolate + NAD+ <=> 5,10-Methylenetetrahydrofolate + Ammonia + CO2 + NADH + H+ (R01221, EC 1.4.1.27). Catalysed by glycine cleavage system P protein (glycine dehydrogenase): gcvP (KUF55_14020); dihydrolipoyl dehydrogenase: lpdA (KUF55_06750); glycine cleavage system T protein (aminomethyltransferase): gcvT (KUF55_14015); glycine cleavage system H protein: gcvH (KUF55_14010).

[Lysine biosynthesis, DAP aminotransferase pathway, aspartate => lysine (module M00527, partly present)]
Step 1: L-Aspartate <=> 4-Phospho-L-aspartate. Reaction R00480 (KUF55_01280), as in step 1 of module M00018.
Step 2: 4-Phospho-L-aspartate <=> L-Aspartate 4-semialdehyde. Reaction R02291 (asd), as in step 2 of module M00018.
Step 3: L-Aspartate 4-semialdehyde <=> (2S,4S)-4-Hydroxy-2,3,4,5-tetrahydrodipicolinate. L-Aspartate 4-semialdehyde + Pyruvate <=> (2S,4S)-4-Hydroxy-2,3,4,5-tetrahydrodipicolinate + H2O (R10147, EC 4.3.3.7). Catalysed by 4-hydroxy-tetrahydrodipicolinate synthase: dapA (KUF55_05455), KUF55_14710, KUF55_15860.
Step 4: (2S,4S)-4-Hydroxy-2,3,4,5-tetrahydrodipicolinate <=> 2,3,4,5-Tetrahydrodipicolinate. 2,3,4,5-Tetrahydrodipicolinate + NAD+ + H2O <=> (2S,4S)-4-Hydroxy-2,3,4,5-tetrahydrodipicolinate + NADH + H+ (R04198, EC 1.17.1.8). Catalysed by 4-hydroxy-tetrahydrodipicolinate reductase: dapB (KUF55_05385). Alternatively: 2,3,4,5-Tetrahydrodipicolinate + NADP+ + H2O <=> (2S,4S)-4-Hydroxy-2,3,4,5-tetrahydrodipicolinate + NADPH + H+ (R04199, EC 1.17.1.8). Catalysed by 4-hydroxy-tetrahydrodipicolinate reductase: dapB.
Step 5: 2,3,4,5-Tetrahydrodipicolinate <=> LL-2,6-Diaminoheptanedioate. Reaction R07613. No gene is listed for this step.
Step 6: LL-2,6-Diaminoheptanedioate <=> meso-2,6-Diaminoheptanedioate (R02735, EC 5.1.1.7). Catalysed by diaminopimelate epimerase: dapF (KUF55_05625).
Step 7: meso-2,6-Diaminoheptanedioate <=> L-Lysine. meso-2,6-Diaminoheptanedioate <=> L-Lysine + CO2 (R00451, EC 4.1.1.20). Catalysed by diaminopimelate decarboxylase: KUF55_04380, lysA (KUF55_11345).

[Menaquinone biosynthesis, chorismate (+ polyprenyl-PP) => menaquinol (module M00116, partly present)]
Step 1: Chorismate <=> Isochorismate (R01717, EC 5.4.4.2). Catalysed by menaquinone-specific isochorismate synthase: KUF55_12780.
Step 2: Isochorismate <=> 2-Succinyl-5-enolpyruvyl-6-hydroxy-3-cyclohexene-1-carboxylate. Isochorismate + 2-Oxoglutarate <=> 2-Succinyl-5-enolpyruvyl-6-hydroxy-3-cyclohexene-1-carboxylate + CO2 (R08165, EC 2.2.1.9). Catalysed by 2-succinyl-5-enolpyruvyl-6-hydroxy-3-cyclohexene-1-carboxylate synthase: menD (KUF55_12825).
Step 3: 2-Succinyl-5-enolpyruvyl-6-hydroxy-3-cyclohexene-1-carboxylate <=> (1R,6R)-6-Hydroxy-2-succinylcyclohexa-2,4-diene-1-carboxylate. Reaction R08166. No gene is listed for this step.
Step 4: (1R,6R)-6-Hydroxy-2-succinylcyclohexa-2,4-diene-1-carboxylate <=> 2-Succinylbenzoate. 2-Succinylbenzoate + H2O <=> (1R,6R)-6-Hydroxy-2-succinylcyclohexa-2,4-diene-1-carboxylate (R04031, EC 4.2.1.113). Catalysed by o-succinylbenzoate synthase: KUF55_12835.
Step 5: 2-Succinylbenzoate <=> 2-Succinylbenzoyl-CoA. ATP + 2-Succinylbenzoate + CoA <=> AMP + Diphosphate + 2-Succinylbenzoyl-CoA (R04030, EC 6.2.1.26). Catalysed by o-succinylbenzoate---CoA ligase: KUF55_13160.
Step 6: 2-Succinylbenzoyl-CoA <=> 1,4-Dihydroxy-2-naphthoyl-CoA. 2-Succinylbenzoyl-CoA <=> 1,4-Dihydroxy-2-naphthoyl-CoA + H2O (R07263, EC 4.1.3.36). Catalysed by naphthoate synthase: KUF55_13155.
Step 7: 1,4-Dihydroxy-2-naphthoyl-CoA <=> 1,4-Dihydroxy-2-naphthoate. Reaction R07262. No gene is listed for this step.
Step 8: 1,4-Dihydroxy-2-naphthoate + all-trans-Polyprenyl diphosphate <=> Demethylmenaquinol. all-trans-Polyprenyl diphosphate + 1,4-Dihydroxy-2-naphthoate <=> Demethylmenaquinol + Diphosphate + CO2 (R10757, EC 2.5.1.74). Catalysed by 1,4-dihydroxy-2-naphthoate polyprenyltransferase: KUF55_13165.
Step 9: Demethylmenaquinol <=> Menaquinol. Demethylmenaquinol + S-Adenosyl-L-methionine <=> Menaquinol + S-Adenosyl-L-homocysteine (R09736, EC 2.1.1.163). Catalysed by demethylmenaquinone methyltransferase / 2-methoxy-6-polyprenyl-1,4-benzoquinol methylase: KUF55_12775.

[Tryptophan biosynthesis, chorismate => tryptophan (module M00023, partly present)]
Step 1: Chorismate <=> Anthranilate. Chorismate + Ammonia <=> Anthranilate + Pyruvate + H2O (R00985, EC 4.1.3.27). Catalysed by anthranilate synthase component I: KUF55_07255. Alternatively: Chorismate + L-Glutamine <=> Anthranilate + Pyruvate + L-Glutamate (R00986, EC 4.1.3.27). Catalysed by anthranilate synthase component I: KUF55_07255.
Step 2: Anthranilate <=> N-(5-Phospho-D-ribosyl)anthranilate. N-(5-Phospho-D-ribosyl)anthranilate + Diphosphate <=> Anthranilate + 5-Phospho-alpha-D-ribose 1-diphosphate (R01073, EC 2.4.2.18). Catalysed by anthranilate phosphoribosyltransferase: trpD (KUF55_08730).
Step 3: N-(5-Phospho-D-ribosyl)anthranilate <=> 1-(2-Carboxyphenylamino)-1-deoxy-D-ribulose 5-phosphate (R03509, EC 5.3.1.24). Catalysed by phosphoribosylanthranilate isomerase: KUF55_15675; phosphoribosyl isomerase A: priA.
Step 4: 1-(2-Carboxyphenylamino)-1-deoxy-D-ribulose 5-phosphate <=> Indoleglycerol phosphate. 1-(2-Carboxyphenylamino)-1-deoxy-D-ribulose 5-phosphate <=> Indoleglycerol phosphate + CO2 + H2O (R03508, EC 4.1.1.48). Catalysed by indole-3-glycerol phosphate synthase: trpC (KUF55_07270).
Step 5: Indoleglycerol phosphate <=> L-Tryptophan. L-Serine + Indoleglycerol phosphate <=> L-Tryptophan + D-Glyceraldehyde 3-phosphate + H2O (R02722, EC 4.2.1.20). Catalysed by tryptophan synthase alpha chain: trpA (KUF55_07280); tryptophan synthase beta chain: trpB (KUF55_07275).

[Ornithine-ammonia cycle (module M00978, partly present)]
Step 1: Ammonia <=> L-Glutamine. ATP + L-Glutamate + Ammonia <=> ADP + Orthophosphate + L-Glutamine (R00253, EC 6.3.1.2). Catalysed by glutamine synthetase: glnA (KUF55_06690), glnA (KUF55_06705).
Step 2: L-Glutamine <=> Carbamoyl phosphate. 2 ATP + L-Glutamine + HCO3- + H2O <=> 2 ADP + Orthophosphate + L-Glutamate + Carbamoyl phosphate (R00575, EC 6.3.5.5). Catalysed by carbamoyl-phosphate synthase large subunit: carB (KUF55_08465); carbamoyl-phosphate synthase small subunit: carA (KUF55_08460).
Step 3: Carbamoyl phosphate <=> L-Citrulline. Carbamoyl phosphate + L-Ornithine <=> Orthophosphate + L-Citrulline (R01398, EC 2.1.3.3). Catalysed by ornithine carbamoyltransferase: argF (KUF55_05840).
Step 4: L-Citrulline <=> N-(L-Arginino)succinate. ATP + L-Citrulline + L-Aspartate <=> AMP + Diphosphate + N-(L-Arginino)succinate (R01954, EC 6.3.4.5). Catalysed by argininosuccinate synthase: argG (KUF55_06970).
Step 5: N-(L-Arginino)succinate <=> L-Arginine. N-(L-Arginino)succinate <=> Fumarate + L-Arginine (R01086, EC 4.3.2.1). Catalysed by argininosuccinate lyase: argH (KUF55_05880).
Step 6: L-Arginine <=> CO2 + Ammonia. Reaction R13308. No gene is listed for this step.

[Pantothenate biosynthesis, valine/L-aspartate => pantothenate (module M00119, partly present)]
Step 1: L-Valine <=> 3-Methyl-2-oxobutanoic acid. Reaction R01214 (KUF55_10560), as in step 5 of module M00019.
Step 2: 3-Methyl-2-oxobutanoic acid <=> 2-Dehydropantoate. 5,10-Methylenetetrahydrofolate + 3-Methyl-2-oxobutanoic acid + H2O <=> Tetrahydrofolate + 2-Dehydropantoate (R01226, EC 2.1.2.11). Catalysed by 3-methyl-2-oxobutanoate hydroxymethyltransferase: panB (KUF55_06685).
Step 3: 2-Dehydropantoate <=> (R)-Pantoate. Reaction R02472. No gene is listed for this step.
Step 4: New starting compound: L-Aspartate <=> beta-Alanine. L-Aspartate <=> beta-Alanine + CO2 (R00489, EC 4.1.1.11). Catalysed by aspartate 1-decarboxylase: panD (KUF55_18355).
Step 5: (R)-Pantoate + beta-Alanine <=> Pantothenate. ATP + (R)-Pantoate + beta-Alanine <=> AMP + Diphosphate + Pantothenate (R02473, EC 6.3.2.1). Catalysed by pantoate--beta-alanine ligase: panC (KUF55_00420).

[Phenylalanine biosynthesis, chorismate => phenylpyruvate => phenylalanine (module M00024, partly present)]
Step 1: Chorismate <=> Prephenate (R01715, EC 5.4.99.5). Catalysed by chorismate mutase: KUF55_06450.
Step 2: Prephenate <=> Phenylpyruvate. Prephenate <=> Phenylpyruvate + H2O + CO2 (R01373, EC 4.2.1.51). Catalysed by prephenate dehydratase: pheA (KUF55_00300).
Step 3: Phenylpyruvate <=> L-Phenylalanine. L-Phenylalanine + 2-Oxoglutarate <=> Phenylpyruvate + L-Glutamate (R00694, EC 2.6.1.1, 2.6.1.9). Catalysed by aspartate aminotransferase: KUF55_12440; histidinol-phosphate aminotransferase: hisC, KUF55_05655, KUF55_15705.

[Further reactions]
OPC8-CoA <=> trans-2-Enoyl-OPC8-CoA. OPC8-CoA + FAD <=> trans-2-Enoyl-OPC8-CoA + FADH2 (R07888, EC 1.3.3.6). Catalysed by acyl-CoA oxidase: KUF55_09605.
3-Oxo-OPC8-CoA <=> OPC6-CoA. OPC6-CoA + Acetyl-CoA <=> CoA + 3-Oxo-OPC8-CoA (R07891, EC 2.3.1.16). Catalysed by acetyl-CoA acyltransferase: KUF55_07020, KUF55_17805.
OPC6-CoA <=> trans-2-Enoyl-OPC6-CoA. OPC6-CoA + FAD <=> trans-2-Enoyl-OPC6-CoA + FADH2 (R07892, EC 1.3.3.6). Catalysed by acyl-CoA oxidase: KUF55_09605.
3-Oxo-OPC6-CoA <=> OPC4-CoA. OPC4-CoA + Acetyl-CoA <=> CoA + 3-Oxo-OPC6-CoA (R07895, EC 2.3.1.16). Catalysed by acetyl-CoA acyltransferase: KUF55_07020, KUF55_17805.
OPC4-CoA <=> trans-2-Enoyl-OPC4-CoA. OPC4-CoA + FAD <=> trans-2-Enoyl-OPC4-CoA + FADH2 (R07896, EC 1.3.3.6). Catalysed by acyl-CoA oxidase: KUF55_09605.
3-Oxo-OPC4-CoA <=> (+)-7-Isojasmonic acid CoA. (+)-7-Isojasmonic acid CoA + Acetyl-CoA <=> CoA + 3-Oxo-OPC4-CoA (R07899, EC 2.3.1.16). Catalysed by acetyl-CoA acyltransferase: KUF55_07020, KUF55_17805.
Acetyl-CoA <=> Acetoacetyl-CoA. 2 Acetyl-CoA <=> CoA + Acetoacetyl-CoA (R00238, EC 2.3.1.16, 2.3.1.9). Catalysed by acetyl-CoA C-acetyltransferase: KUF55_08795, KUF55_09595, KUF55_14285, KUF55_17050, KUF55_17855, KUF55_17890; acetyl-CoA acyltransferase: KUF55_07020, KUF55_17805.
2-Methoxy-6-all-trans-polyprenyl-1,4-benzoquinol <=> 5-Methoxy-2-methyl-3-(all-trans-polyprenyl)benzene-1,4-diol. S-Adenosyl-L-methionine + 2-Methoxy-6-all-trans-polyprenyl-1,4-benzoquinol <=> S-Adenosyl-L-homocysteine + 5-Methoxy-2-methyl-3-(all-trans-polyprenyl)benzene-1,4-diol (R09737, EC 2.1.1.201). Catalysed by demethylmenaquinone methyltransferase / 2-methoxy-6-polyprenyl-1,4-benzoquinol methylase: KUF55_12775.
D-Fructose 6-phosphate <=> D-Mannose 6-phosphate. D-Mannose 6-phosphate <=> D-Fructose 6-phosphate (R00772, EC 5.3.1.8). Catalysed by mannose-6-phosphate isomerase: manA (KUF55_03875).
D-Mannose 6-phosphate <=> D-Mannose 1-phosphate (R01818, EC 5.4.2.8). Catalysed by phosphomannomutase: KUF55_02020, KUF55_04145.
D-Mannose 1-phosphate <=> GDP-mannose. GTP + D-Mannose 1-phosphate <=> Diphosphate + GDP-mannose (R00885, EC 2.7.7.13). Catalysed by mannose-1-phosphate guanylyltransferase: KUF55_03660.
Anthraniloyl-CoA <=> 2-Methylquinolin-4-ol. Anthraniloyl-CoA + 2 Malonyl-CoA <=> 2-Methylquinolin-4-ol + 3 CO2 + 3 CoA (R12049, EC 2.3.1.-). Catalysed by acyl carrier protein: KUF55_09980.
Indoleglycerol phosphate <=> Indole. Indoleglycerol phosphate <=> Indole + D-Glyceraldehyde 3-phosphate (R02340, EC 4.2.1.20). Catalysed by tryptophan synthase alpha chain: trpA; tryptophan synthase beta chain: trpB.
L-Methionine <=> S-Adenosyl-L-methionine. Orthophosphate + Diphosphate + S-Adenosyl-L-methionine <=> ATP + L-Methionine + H2O (R00177, EC 2.5.1.6). Catalysed by S-adenosylmethionine synthetase: metK (KUF55_08500).
O-Phospho-L-serine <=> N-[(2S)-2-Amino-2-carboxyethyl]-L-glutamate. O-Phospho-L-serine + L-Glutamate <=> N-[(2S)-2-Amino-2-carboxyethyl]-L-glutamate + Orthophosphate (R11705, EC 2.5.1.140). Catalysed by N-(2-amino-2-carboxyethyl)-L-glutamate synthase: KUF55_04370.
L-Arogenate <=> L-Phenylalanine. L-Arogenate <=> L-Phenylalanine + H2O + CO2 (R00691, EC 4.2.1.51). Catalysed by prephenate dehydratase: pheA.
L-Lysine <=> Cadaverine. L-Lysine <=> Cadaverine + CO2 (R00462, EC 4.1.1.18). Catalysed by lysine decarboxylase: KUF55_13100.
Cadaverine => N-Hydroxycadaverine. Cadaverine + FADH2 + Oxygen <=> N-Hydroxycadaverine + FAD + H2O (R13598, EC 1.14.13.-). Catalysed by putrescine/cadaverine/1,3-diaminopropane N-hydroxylase: KUF55_13105.
trans,trans-Farnesyl diphosphate <=> di-trans,poly-cis-Undecaprenyl diphosphate. trans,trans-Farnesyl diphosphate + 8 Isopentenyl diphosphate <=> di-trans,poly-cis-Undecaprenyl diphosphate + 8 Diphosphate (R06447, EC 2.5.1.31). Catalysed by undecaprenyl diphosphate synthase: KUF55_08655.
Acyl-carrier protein + Malonyl-CoA <=> Malonyl-[acyl-carrier protein]. Malonyl-CoA + Acyl-carrier protein <=> CoA + Malonyl-[acyl-carrier protein] (R01626, EC 2.3.1.39). Catalysed by [acyl-carrier-protein] S-malonyltransferase: KUF55_09970.
Acetyl-CoA <=> Malonyl-CoA. ATP + Acetyl-CoA + HCO3- <=> ADP + Orthophosphate + Malonyl-CoA (R00742, EC 6.4.1.2). Catalysed by acetyl-CoA/propionyl-CoA/long-chain acyl-CoA carboxylase, biotin carboxylase, biotin carboxyl carrier protein: KUF55_04170, KUF55_15040.
Acetaldehyde <=> Acetate. Acetaldehyde + NAD+ + H2O <=> Acetate + NADH + H+ (R00710, EC 1.2.1.3). Catalysed by aldehyde dehydrogenase (NAD+): KUF55_00250, KUF55_16575.
